AGORA2 Escherichia coli KTE7: Purine synthesis
Organism: Escherichia coli KTE7
13 reactions and 14 genes.

1. adenylsuccinate lyase, EC 4.3.2.2
   N6-(1,2-Dicarboxyethyl)-AMP <=> AMP + Fumarate  (cytosol)
   Genes: (WP_000423737.1 or WAW_RS16730) or (WP_000423737.1 or WAW_RS16730)

2. adenylosuccinate lyase, EC 4.3.2.2
   (S)-2-[5-Amino-1-(5-phospho-D-ribosyl)imidazole-4-carboxamido]succinate <=> 5-Amino-1-(5-Phospho-D-ribosyl)imidazole-4-carboxamide + Fumarate  (cytosol)
   Genes: (WP_000423737.1 or WAW_RS16730) or (WAW_RS16730 or WP_000423737.1)

3. Phosphoribosylaminoimidazolecarboxamide Formyltransferase, EC 2.1.2.3
   10-Formyltetrahydrofolate + 5-Amino-1-(5-Phospho-D-ribosyl)imidazole-4-carboxamide <=> 5-Formamido-1-(5-phospho-D-ribosyl)imidazole-4-carboxamide + 5,6,7,8-Tetrahydrofolate  (cytosol)
   Genes: 1169317.3.5275_12.peg

4. IMP Cyclohydrolase, EC 2.1.2.3, 3.5.4.10
   H2O + IMP <=> 5-Formamido-1-(5-phospho-D-ribosyl)imidazole-4-carboxamide  (cytosol)
   Genes: 1169317.3.5275_12.peg

5. Glutamine Phosphoribosyldiphosphate Amidotransferase, EC 2.4.2.14
   L-glutamine + H2O + 5-Phospho-alpha-D-ribose 1-diphosphate => L-glutamate + Diphosphate + 5-Phospho-beta-D-ribosylamine  (cytosol)
   Genes: 1169317.3.3322.peg

6. phosphoribosylglycinamide synthetase, EC 6.3.4.13
   ATP + Glycine + 5-Phospho-beta-D-ribosylamine => ADP + N1-(5-Phospho-D-ribosyl)glycinamide + H+ + phosphate  (cytosol)
   Genes: 1169317.3.5274.peg

7. phosphoribosylglycinamide formyltransferase, irreversible, EC 2.1.2.2
   10-Formyltetrahydrofolate + N1-(5-Phospho-D-ribosyl)glycinamide => N2-Formyl-N1-(5-phospho-D-ribosyl)glycinamide + H+ + 5,6,7,8-Tetrahydrofolate  (cytosol)
   Genes: 1169317.3.3528_3.peg

8. Phosphoribosylformylglycinamidine Synthase, EC 6.3.5.3
   ATP + N2-Formyl-N1-(5-phospho-D-ribosyl)glycinamide + L-glutamine + H2O => ADP + 2-(Formamido)-N1-(5-phospho-D-ribosyl)acetamidine + L-glutamate + H+ + phosphate  (cytosol)
   Genes: 1169317.3.3586_5_6.peg or 1169317.3.3586_5_6.peg

9. phosphoribosylaminoimidazole synthase, EC 6.3.3.1
   ATP + 2-(Formamido)-N1-(5-phospho-D-ribosyl)acetamidine => ADP + 5-amino-1-(5-phospho-D-ribosyl)imidazole + 2 H+ + phosphate  (cytosol)
   Genes: 1169317.3.3527_8.peg

10. Phosphoribosylaminoimidazole carboxylase, EC 4.1.1.21
   5-amino-1-(5-phospho-D-ribosyl)imidazole + ATP + Bicarbonate => 5-amino-1-(5-phospho-D-ribosyl)imidazole-4-carboxylate + ADP + H+ + phosphate  (cytosol)
   Genes: 1169317.3.1129_15.peg or 1169317.3.1130_22.peg

11. phosphoribosylaminoimidazolesuccinocarboxamide synthase, EC 6.3.2.6
   5-amino-1-(5-phospho-D-ribosyl)imidazole-4-carboxylate + L-aspartate + ATP => (S)-2-[5-Amino-1-(5-phospho-D-ribosyl)imidazole-4-carboxamido]succinate + ADP + H+ + phosphate  (cytosol)
   Genes: 1169317.3.3516_10.peg

12. GAR transformylase-T, EC 2.1.2.-
   ATP + Formate + N1-(5-Phospho-D-ribosyl)glycinamide => ADP + N2-Formyl-N1-(5-phospho-D-ribosyl)glycinamide + H+ + phosphate  (cytosol)
   Genes: WAW_RS12280 or WP_000173466.1

13. Insosine Kinase, EC 2.7.1.73
   ATP + Inosine => ADP + H+ + IMP  (cytosol)
   Genes: WAW_RS19875

Genes: WP_000423737.1, WAW_RS16730, 1169317.3.5275_12.peg, 1169317.3.1129_15.peg, 1169317.3.1130_22.peg, 1169317.3.3528_3.peg, WAW_RS12280, WP_000173466.1, 1169317.3.3322.peg, WAW_RS19875, 1169317.3.5274.peg, 1169317.3.3527_8.peg, 1169317.3.3516_10.peg, 1169317.3.3586_5_6.peg